One subsystem of AGORA2 Escherichia coli DEC6E, a genome-scale metabolic model of Escherichia coli DEC6E, version 2.01: 13 reactions and 19 genes.

1. 2-dehydro-3-deoxy-6-phosphogalactonate aldolase, EC 4.1.2.21
   2-Dehydro-3-deoxy-D-galactonate 6-phosphate <-> Glyceraldehyde 3-phosphate + Pyruvate  (cytosol)
   Genes: BB92_RS04070 or BB92_RS07280
   MetaNetX MNXR55208

2. Tagatose-bisphosphate aldolase, EC 4.1.2.40
   D-Tagatose 1,6-biphosphate <-> Dihydroxyacetone phosphate + Glyceraldehyde 3-phosphate  (cytosol)
   Genes: BB92_RS06900
   MetaNetX MNXR51075

3. galactose-6-phosphate isomerase, EC 5.3.1.26
   6-Phospho-D-galactose <-> D-Tagatose 6-phosphate  (cytosol)
   Genes: WP_000151707.1 or BB92_RS22715
   MetaNetX MNXR55526

4. Galactitol-1-phosphate dehydrogenase, EC 1.1.1.251
   Galactitol 1-phosphate + NAD+ <-> H+ + NADH + D-Tagatose 6-phosphate  (cytosol)
   Genes: (BB92_RS11855 or WP_000844219.1) or (BB92_RS11855 or WP_000844219.1)
   MetaNetX MNXR2713

5. galactonate dehydratase, EC 4.2.1.6
   D-Galactonate -> 2-Dehydro-3-deoxy-D-galactonate + H2O  (cytosol)
   Genes: BB92_RS04075 or BB92_RS04075
   MetaNetX MNXR2500

6. galactitol-1-phosphate:NAD+ oxidoreductase
   Galactitol 1-phosphate + NAD+ <-> L-Tagatose 6-phosphate + NADH  (cytosol)
   Genes: WP_000844219.1 or BB92_RS11855

7. 3-Ketolactose galactohydrolase
   3-Ketolactose + H2O <-> 3-Keto-beta-D-galactose + beta D-glucose  (cytosol)
   Genes: WP_000177906.1 or BB92_RS21360

8. b-galactosidase, EC 3.2.1.23
   H2O + Lactose -> D-Galactose + D-glucose  (cytosol)
   Genes: (BB92_RS21360 or WP_000177906.1) or (BB92_RS21360 or WP_000177906.1)
   MetaNetX MNXR93705

9. Galactokinase, EC 2.7.1.6
   ATP + D-Galactose -> ADP + D-galactopyranose 1-phosphate + H+  (cytosol)
   Genes: BB92_RS19595 or WP_000053415.1
   MetaNetX MNXR32659

10. Galactose-1-Phosphate Uridylyltransferase, EC 2.7.7.10, 2.7.7.64
   D-galactopyranose 1-phosphate + H+ + UTP <-> Diphosphate + UDP-D-galactose(2-)  (cytosol)
   Genes: WP_000191497.1 or BB92_RS19590
   Rhea 14212; KEGG R00502; MetaNetX MNXR100014

11. UDPglucose 4-Epimerase, EC 5.1.3.2
   UDPglucose <-> UDP-D-galactose(2-)  (cytosol)
   Genes: BB92_RS19585 or WP_001265438.1
   KEGG R00291; MetaNetX MNXR105057

12. UDPglucose-Hexose-1-Phosphate Uridylyltransferase, EC 2.7.7.12
   D-galactopyranose 1-phosphate + UDPglucose <-> D-Glucose 1-phosphate + UDP-D-galactose(2-)  (cytosol)
   KEGG R00955; MetaNetX MNXR105090

13. UTP-Glucose-1-Phosphate Uridylyltransferase, EC 2.7.7.9
   D-Glucose 1-phosphate + H+ + UTP <-> Diphosphate + UDPglucose  (cytosol)
   Genes: BB92_RS12025 or WP_000718995.1 or BB92_RS16615
   MetaNetX MNXR69105

Subsystem: Galactose metabolism